A KEGG organism pathway
Organism: Alkalitalea saponilacus (Prokaryotes > Bacteria > Bacteroidota > Alkalitalea)
Derived from the reference map by orthology, which does not show that the pathway is active here.
Only part of this genome's gene assignments is listed here. (part 1 of 2)

Reaction sequence 1
Step 1: L-Glutamate => L-Glutamyl-tRNA(Glu). tRNA(Glu) + L-Glutamate + ATP <=> L-Glutamyl-tRNA(Glu) + Diphosphate + AMP (R05578, EC 6.1.1.17). Catalysed by glutamyl-tRNA synthetase: CDL62_09795.
Step 2: L-Glutamyl-tRNA(Glu) => (S)-4-Amino-5-oxopentanoate. L-Glutamyl-tRNA(Glu) + NADPH + H+ <=> (S)-4-Amino-5-oxopentanoate + tRNA(Glu) + NADP+ (R04109, EC 1.2.1.70). Catalysed by glutamyl-tRNA reductase: CDL62_00280.
Step 3: (S)-4-Amino-5-oxopentanoate => 5-Aminolevulinate. 5-Aminolevulinate <=> (S)-4-Amino-5-oxopentanoate (R02272, EC 5.4.3.8). Catalysed by glutamate-1-semialdehyde 2,1-aminomutase: hemL (CDL62_00260).
Step 4: 5-Aminolevulinate => Porphobilinogen. 2 5-Aminolevulinate <=> Porphobilinogen + 2 H2O (R00036, EC 4.2.1.24). Catalysed by porphobilinogen synthase: CDL62_00265.
Step 5: Porphobilinogen => Hydroxymethylbilane. 4 Porphobilinogen + H2O <=> Hydroxymethylbilane + 4 Ammonia (R00084, EC 2.5.1.61). Catalysed by hydroxymethylbilane synthase: CDL62_00275.
Step 6: Hydroxymethylbilane => Uroporphyrinogen III. Hydroxymethylbilane <=> Uroporphyrinogen III + H2O (R03165, EC 4.2.1.75). Catalysed by uroporphyrinogen-III synthase: CDL62_00270, CDL62_08190; uroporphyrinogen III methyltransferase / synthase: cobA (CDL62_02855).
Step 7: Uroporphyrinogen III => Coproporphyrinogen III. Uroporphyrinogen III <=> Coproporphyrinogen III + 4 CO2 (R03197, EC 4.1.1.37). Catalysed by uroporphyrinogen decarboxylase: CDL62_00255, CDL62_18430.
Step 8: Coproporphyrinogen III => Protoporphyrinogen IX. Coproporphyrinogen III + Oxygen <=> Protoporphyrinogen IX + 2 CO2 + 2 H2O (R03220, EC 1.3.3.3). Catalysed by coproporphyrinogen III oxidase: CDL62_01835. Alternatively: Coproporphyrinogen III + 2 S-Adenosyl-L-methionine <=> Protoporphyrinogen IX + 2 CO2 + 2 L-Methionine + 2 5'-Deoxyadenosine (R06895, EC 1.3.98.3). Catalysed by oxygen-independent coproporphyrinogen III oxidase: hemN (CDL62_00340).
Step 9: Protoporphyrinogen IX => Protoporphyrin. Protoporphyrinogen IX + 3 Oxygen <=> Protoporphyrin + 3 Hydrogen peroxide (R03222, EC 1.3.3.4). Catalysed by protoporphyrinogen/coproporphyrinogen III oxidase: hemG (CDL62_00335). Alternatively: Protoporphyrinogen IX + 3 Quinone <=> Protoporphyrin + 3 Hydroquinone (R09489, EC 1.3.5.3). Catalysed by menaquinone-dependent protoporphyrinogen oxidase: CDL62_00320.
Step 10: Protoporphyrin => Heme. Protoporphyrin + Fe2+ <=> Heme + 2 H+ (R00310, EC 4.98.1.1). Catalysed by protoporphyrin/coproporphyrin ferrochelatase: CDL62_01830.

Reaction sequence 2
Step 1: Cob(II)yrinate a,c diamide => Adenosyl cobyrinate a,c diamide. 2 ATP + 2 Cob(II)yrinate a,c diamide + [Reduced NADPH---hemoprotein reductase] <=> 2 Triphosphate + 2 Adenosyl cobyrinate a,c diamide + [Oxidized NADPH---hemoprotein reductase] (R12184, EC 2.5.1.17). Catalysed by cob(I)alamin adenosyltransferase: CDL62_01050; cob(I)alamin adenosyltransferase: cobO (CDL62_11805).
Step 2: Adenosyl cobyrinate a,c diamide => Adenosyl cobyrinate hexaamide. Adenosyl cobyrinate a,c diamide + 4 L-Glutamine + 4 ATP + 4 H2O <=> Adenosyl cobyrinate hexaamide + 4 L-Glutamate + 4 Orthophosphate + 4 ADP (R05225, EC 6.3.5.10). Catalysed by adenosylcobyric acid synthase: CDL62_10800.
Step 3: Adenosyl cobyrinate hexaamide => Adenosyl cobinamide. ATP + Adenosyl cobyrinate hexaamide + (R)-1-Aminopropan-2-ol <=> ADP + Orthophosphate + Adenosyl cobinamide (R07302, EC 6.3.1.10). Catalysed by adenosylcobinamide-phosphate synthase: cobD (CDL62_10825).
Step 4: Adenosyl cobinamide => Adenosyl cobinamide phosphate. Adenosyl cobinamide + ATP <=> Adenosyl cobinamide phosphate + ADP (R05221, EC 2.7.1.156). Catalysed by adenosylcobinamide kinase / adenosylcobinamide-phosphate guanylyltransferase: CDL62_10750. Alternatively: Adenosyl cobinamide + GTP <=> Adenosyl cobinamide phosphate + GDP (R06558, EC 2.7.1.156). Catalysed by adenosylcobinamide kinase / adenosylcobinamide-phosphate guanylyltransferase: CDL62_10750.
* Alternative to steps 3-4: Adenosyl cobyrinate hexaamide => Adenosyl cobinamide phosphate. Adenosyl cobyrinate hexaamide + D-1-Aminopropan-2-ol O-phosphate + ATP <=> Adenosyl cobinamide phosphate + ADP + Orthophosphate (R06529, EC 6.3.1.10). Catalysed by adenosylcobinamide-phosphate synthase: cobD.
Step 5: Adenosyl cobinamide phosphate => Adenosine-GDP-cobinamide. Adenosyl cobinamide phosphate + GTP <=> Adenosine-GDP-cobinamide + Diphosphate (R05222, EC 2.7.7.62). Catalysed by adenosylcobinamide kinase / adenosylcobinamide-phosphate guanylyltransferase: CDL62_10750.
Step 6: New starting compound: Dimethylbenzimidazole => N1-(5-Phospho-alpha-D-ribosyl)-5,6-dimethylbenzimidazole. Nicotinate D-ribonucleotide + Dimethylbenzimidazole <=> Nicotinate + N1-(5-Phospho-alpha-D-ribosyl)-5,6-dimethylbenzimidazole + H+ (R04148, EC 2.4.2.21). Catalysed by nicotinate-nucleotide--dimethylbenzimidazole phosphoribosyltransferase: cobT (CDL62_10755).
Step 7: N1-(5-Phospho-alpha-D-ribosyl)-5,6-dimethylbenzimidazole => alpha-Ribazole. N1-(5-Phospho-alpha-D-ribosyl)-5,6-dimethylbenzimidazole + H2O <=> alpha-Ribazole + Orthophosphate (R04594, EC 3.1.3.73). Catalysed by alpha-ribazole phosphatase: cobC (CDL62_10765).
Step 8: Adenosine-GDP-cobinamide + alpha-Ribazole => Cobamide coenzyme. Cobamide coenzyme + GMP <=> Adenosine-GDP-cobinamide + alpha-Ribazole (R05223, EC 2.7.8.26). Catalysed by adenosylcobinamide-GDP ribazoletransferase: CDL62_10760.

Reaction sequence 3
Step 1: L-Glutamine => Carbamoyl phosphate. 2 ATP + L-Glutamine + HCO3- + H2O <=> 2 ADP + Orthophosphate + L-Glutamate + Carbamoyl phosphate (R00575, EC 6.3.5.5). Catalysed by carbamoyl-phosphate synthase large subunit: CDL62_05635, CDL62_09600; carbamoyl-phosphate synthase small subunit: CDL62_05560.
Step 2: Carbamoyl phosphate => N-Carbamoyl-L-aspartate. Carbamoyl phosphate + L-Aspartate <=> Orthophosphate + N-Carbamoyl-L-aspartate (R01397, EC 2.1.3.2). Catalysed by aspartate carbamoyltransferase catalytic subunit: pyrB (CDL62_16505); aspartate carbamoyltransferase regulatory subunit: CDL62_16515.
Step 3: N-Carbamoyl-L-aspartate => (S)-Dihydroorotate. (S)-Dihydroorotate + H2O <=> N-Carbamoyl-L-aspartate (R01993, EC 3.5.2.3). Catalysed by dihydroorotase: CDL62_04105.
Step 4: (S)-Dihydroorotate => Orotate. (S)-Dihydroorotate + Fumarate <=> Orotate + Succinate (R01867, EC 1.3.98.1). Catalysed by dihydroorotate dehydrogenase (fumarate): CDL62_00045, CDL62_02800, CDL62_03795, CDL62_17350. Alternatively: (S)-Dihydroorotate + NAD+ <=> Orotate + H+ + NADH (R01869, EC 1.3.1.14). Catalysed by dihydroorotate dehydrogenase electron transfer subunit: CDL62_16590; dihydroorotate dehydrogenase (NAD+) catalytic subunit: CDL62_16585.
Step 5: Orotate + 5-Phospho-alpha-D-ribose 1-diphosphate => Orotidine 5'-phosphate. Orotidine 5'-phosphate + Diphosphate <=> Orotate + 5-Phospho-alpha-D-ribose 1-diphosphate (R01870, EC 2.4.2.10). Catalysed by orotate phosphoribosyltransferase: CDL62_05810.
Step 6: Orotidine 5'-phosphate => UMP. Orotidine 5'-phosphate <=> UMP + CO2 (R00965, EC 4.1.1.23). Catalysed by orotidine-5'-phosphate decarboxylase: pyrF (CDL62_02400).

Reaction sequence 4
Step 1: UMP <=> UDP. ATP + UMP <=> ADP + UDP (R00158, EC 2.7.4.22). Catalysed by uridylate kinase: CDL62_09035.
Step 2: UDP <=> UTP. ATP + UDP <=> ADP + UTP (R00156, EC 2.7.4.6). Catalysed by nucleoside-diphosphate kinase: CDL62_16395.
Step 3: UTP => CTP. ATP + UTP + Ammonia <=> ADP + Orthophosphate + CTP (R00571, EC 6.3.4.2). Catalysed by CTP synthase: CDL62_13395. Alternatively: ATP + UTP + L-Glutamine + H2O <=> ADP + Orthophosphate + CTP + L-Glutamate (R00573, EC 6.3.4.2). Catalysed by CTP synthase: CDL62_13395.
Step 4: CTP <=> CDP. ATP + CDP <=> ADP + CTP (R00570, EC 2.7.4.6). Catalysed by nucleoside-diphosphate kinase: CDL62_16395.

Reaction sequence 5
Step 1: L-Aspartate => Iminoaspartate. L-Aspartate + Oxygen <=> Iminoaspartate + Hydrogen peroxide (R00481, EC 1.4.3.16). Catalysed by L-aspartate oxidase: CDL62_08985.
Step 2: Iminoaspartate => Quinolinate. Quinolinate + 2 H2O + Orthophosphate <=> Iminoaspartate + Glycerone phosphate (R04292, EC 2.5.1.72). Catalysed by quinolinate synthase: CDL62_07835.
Step 3: Quinolinate => Nicotinate D-ribonucleotide. Nicotinate D-ribonucleotide + Diphosphate + CO2 <=> Quinolinate + 5-Phospho-alpha-D-ribose 1-diphosphate (R03348, EC 2.4.2.19). Catalysed by nicotinate-nucleotide pyrophosphorylase (carboxylating): nadC (CDL62_04820).
Step 4: Nicotinate D-ribonucleotide => Deamino-NAD+. ATP + Nicotinate D-ribonucleotide <=> Diphosphate + Deamino-NAD+ (R03005, EC 2.7.7.18). Catalysed by nicotinate-nucleotide adenylyltransferase: CDL62_00545.
Step 5: Deamino-NAD+ => NAD+. ATP + Deamino-NAD+ + L-Glutamine + H2O <=> AMP + Diphosphate + NAD+ + L-Glutamate (R00257, EC 6.3.5.1). Catalysed by NAD+ synthase (glutamine-hydrolysing): CDL62_02500.

Reaction sequence 6
Step 1: L-Valine <=> 3-Methyl-2-oxobutanoic acid. L-Valine + 2-Oxoglutarate <=> 3-Methyl-2-oxobutanoic acid + L-Glutamate (R01214, EC 2.6.1.42). Catalysed by branched-chain amino acid aminotransferase: CDL62_08225, CDL62_18425.
Step 2: 3-Methyl-2-oxobutanoic acid => 2-Dehydropantoate. 5,10-Methylenetetrahydrofolate + 3-Methyl-2-oxobutanoic acid + H2O <=> Tetrahydrofolate + 2-Dehydropantoate (R01226, EC 2.1.2.11). Catalysed by 3-methyl-2-oxobutanoate hydroxymethyltransferase: panB (CDL62_03935).
Step 3: 2-Dehydropantoate => (R)-Pantoate. (R)-Pantoate + NADP+ <=> 2-Dehydropantoate + NADPH + H+ (R02472, EC 1.1.1.169). Catalysed by 2-dehydropantoate 2-reductase: CDL62_14445.
Step 4: New starting compound: L-Aspartate => beta-Alanine. L-Aspartate <=> beta-Alanine + CO2 (R00489, EC 4.1.1.11). Catalysed by aspartate 1-decarboxylase: CDL62_09455.
Step 5: (R)-Pantoate + beta-Alanine => Pantothenate. ATP + (R)-Pantoate + beta-Alanine <=> AMP + Diphosphate + Pantothenate (R02473, EC 6.3.2.1). Catalysed by pantoate--beta-alanine ligase: CDL62_09460.

Reaction sequence 7
Step 1: Pantothenate => D-4'-Phosphopantothenate. ATP + Pantothenate <=> ADP + D-4'-Phosphopantothenate (R03018, EC 2.7.1.33). Catalysed by type III pantothenate kinase: CDL62_04130.
Step 2: D-4'-Phosphopantothenate => (R)-4'-Phosphopantothenoyl-L-cysteine. CTP + D-4'-Phosphopantothenate + L-Cysteine <=> CMP + Diphosphate + (R)-4'-Phosphopantothenoyl-L-cysteine (R04231, EC 6.3.2.5). Catalysed by phosphopantothenoylcysteine decarboxylase / phosphopantothenate---cysteine ligase: CDL62_13500.
Step 3: (R)-4'-Phosphopantothenoyl-L-cysteine => Pantetheine 4'-phosphate. (R)-4'-Phosphopantothenoyl-L-cysteine <=> Pantetheine 4'-phosphate + CO2 (R03269, EC 4.1.1.36). Catalysed by phosphopantothenoylcysteine decarboxylase / phosphopantothenate---cysteine ligase: CDL62_13500.
Step 4: Pantetheine 4'-phosphate => Dephospho-CoA. ATP + Pantetheine 4'-phosphate <=> Diphosphate + Dephospho-CoA (R03035, EC 2.7.7.3). Catalysed by pantetheine-phosphate adenylyltransferase: CDL62_05690.
Step 5: Dephospho-CoA => CoA. ATP + Dephospho-CoA <=> ADP + CoA (R00130, EC 2.7.1.24). Catalysed by dephospho-CoA kinase: CDL62_17830.

Reaction sequence 8
Step 1: IMP => N6-(1,2-Dicarboxyethyl)-AMP. GTP + IMP + L-Aspartate <=> GDP + Orthophosphate + N6-(1,2-Dicarboxyethyl)-AMP (R01135, EC 6.3.4.4). Catalysed by adenylosuccinate synthase: CDL62_12710.
Step 2: N6-(1,2-Dicarboxyethyl)-AMP => AMP. N6-(1,2-Dicarboxyethyl)-AMP <=> Fumarate + AMP (R01083, EC 4.3.2.2). Catalysed by adenylosuccinate lyase: CDL62_14420.
Step 3: AMP => ADP. ATP + AMP <=> 2 ADP (R00127, EC 2.7.4.3). Catalysed by adenylate kinase: CDL62_06095.
Step 4: ADP => ATP. ATP + NDP <=> ADP + Nucleoside triphosphate (R00331, EC 2.7.4.6). Catalysed by nucleoside-diphosphate kinase: CDL62_16395.

Reaction sequence 9
Step 1: Tetrahydrofolate => 5,10-Methylenetetrahydrofolate. 5,10-Methylenetetrahydrofolate + Glycine + H2O <=> Tetrahydrofolate + L-Serine (R00945, EC 2.1.2.1). Catalysed by glycine hydroxymethyltransferase: glyA (CDL62_12655).
Step 2: 5,10-Methylenetetrahydrofolate <=> 5,10-Methenyltetrahydrofolate. 5,10-Methylenetetrahydrofolate + NADP+ <=> 5,10-Methenyltetrahydrofolate + NADPH (R01220, EC 1.5.1.5). Catalysed by methylenetetrahydrofolate dehydrogenase (NADP+) / methenyltetrahydrofolate cyclohydrolase: CDL62_16850.
Step 3: 5,10-Methenyltetrahydrofolate <=> 10-Formyltetrahydrofolate. 5,10-Methenyltetrahydrofolate + H2O <=> 10-Formyltetrahydrofolate + H+ (R01655, EC 3.5.4.9). Catalysed by methylenetetrahydrofolate dehydrogenase (NADP+) / methenyltetrahydrofolate cyclohydrolase: CDL62_16850.
Step 4: 10-Formyltetrahydrofolate => Tetrahydrofolate. Tetrahydrofolate + Formate + ATP <=> ADP + Orthophosphate + 10-Formyltetrahydrofolate (R00943, EC 6.3.4.3). Catalysed by formate--tetrahydrofolate ligase: CDL62_08970.

Reaction sequence 10
Step 1: Octanoyl-[acp] => [Lipoyl-carrier protein E2]-N6-octanoyl-L-lysine. Octanoyl-[acp] + Lipoyl-carrier protein E2 <=> [Lipoyl-carrier protein E2]-N6-octanoyl-L-lysine + Acyl-carrier protein (R12427, EC 2.3.1.181). Catalysed by lipoyl(octanoyl) transferase: CDL62_06935.
Step 2: [Lipoyl-carrier protein E2]-N6-octanoyl-L-lysine => Enzyme N6-(dihydrolipoyl)lysine. [Lipoyl-carrier protein E2]-N6-octanoyl-L-lysine + [Fe-S] cluster scaffold protein carrying a [4Fe-4S]2+ cluster + 2 S-Adenosyl-L-methionine + 2 Reduced [2Fe-2S] ferredoxin + 8 H+ <=> Enzyme N6-(dihydrolipoyl)lysine + [Fe-S] cluster scaffold protein + 2 Hydrogen sulfide + 4 Fe2+ + 2 L-Methionine + 2 5'-Deoxyadenosine + 2 Oxidized [2Fe-2S] ferredoxin (R12423, EC 2.8.1.8). Catalysed by lipoyl synthase: lipA (CDL62_06940).
Step 3: From the substrate of step 1: Octanoyl-[acp] => [Glycine cleavage system H]-N6-octanoyl-L-lysine. Octanoyl-[acp] + Glycine cleavage system H <=> [Glycine cleavage system H]-N6-octanoyl-L-lysine + Acyl-carrier protein (R12428, EC 2.3.1.181). Catalysed by lipoyl(octanoyl) transferase: CDL62_06935.
Step 4: [Glycine cleavage system H]-N6-octanoyl-L-lysine => Dihydrolipoylprotein. [Glycine cleavage system H]-N6-octanoyl-L-lysine + [Fe-S] cluster scaffold protein carrying a [4Fe-4S]2+ cluster + 2 S-Adenosyl-L-methionine + 2 Reduced [2Fe-2S] ferredoxin + 8 H+ <=> Dihydrolipoylprotein + [Fe-S] cluster scaffold protein + 2 Hydrogen sulfide + 4 Fe2+ + 2 L-Methionine + 2 5'-Deoxyadenosine + 2 Oxidized [2Fe-2S] ferredoxin (R12424, EC 2.8.1.8). Catalysed by lipoyl synthase: lipA.

Reaction sequence 11 (genes listed for only part of it)
Step 1: GTP => 2,5-Diamino-6-(5-phospho-D-ribosylamino)pyrimidin-4(3H)-one. GTP + 4 H2O <=> Formate + 2,5-Diamino-6-(5-phospho-D-ribosylamino)pyrimidin-4(3H)-one + 2 Orthophosphate (R00425, EC 3.5.4.25). Catalysed by 3,4-dihydroxy 2-butanone 4-phosphate synthase / GTP cyclohydrolase II: CDL62_02805.
Step 2: 2,5-Diamino-6-(5-phospho-D-ribosylamino)pyrimidin-4(3H)-one => 5-Amino-6-(5'-phosphoribosylamino)uracil. 2,5-Diamino-6-(5-phospho-D-ribosylamino)pyrimidin-4(3H)-one + H2O <=> 5-Amino-6-(5'-phosphoribosylamino)uracil + Ammonia (R03459, EC 3.5.4.26). Catalysed by diaminohydroxyphosphoribosylaminopyrimidine deaminase / 5-amino-6-(5-phosphoribosylamino)uracil reductase: ribD (CDL62_05900).
Step 3: 5-Amino-6-(5'-phosphoribosylamino)uracil => 5-Amino-6-(5'-phospho-D-ribitylamino)uracil. 5-Amino-6-(5'-phospho-D-ribitylamino)uracil + NADP+ <=> 5-Amino-6-(5'-phosphoribosylamino)uracil + NADPH + H+ (R03458, EC 1.1.1.193). Catalysed by diaminohydroxyphosphoribosylaminopyrimidine deaminase / 5-amino-6-(5-phosphoribosylamino)uracil reductase: ribD.
Step 4: 5-Amino-6-(5'-phospho-D-ribitylamino)uracil => 5-Amino-6-(1-D-ribitylamino)uracil. Reaction R07280.
Step 5: New starting compound: D-Ribulose 5-phosphate => L-3,4-Dihydroxybutan-2-one 4-phosphate. D-Ribulose 5-phosphate <=> L-3,4-Dihydroxybutan-2-one 4-phosphate + Formate (R07281, EC 4.1.99.12). Catalysed by 3,4-dihydroxy 2-butanone 4-phosphate synthase / GTP cyclohydrolase II: CDL62_02805.
Step 6: 5-Amino-6-(1-D-ribitylamino)uracil + L-3,4-Dihydroxybutan-2-one 4-phosphate => 6,7-Dimethyl-8-(D-ribityl)lumazine. 5-Amino-6-(1-D-ribitylamino)uracil + L-3,4-Dihydroxybutan-2-one 4-phosphate <=> 6,7-Dimethyl-8-(D-ribityl)lumazine + 2 H2O + Orthophosphate (R04457, EC 2.5.1.78). Catalysed by 6,7-dimethyl-8-ribityllumazine synthase: CDL62_16375.
Step 7: 6,7-Dimethyl-8-(D-ribityl)lumazine => Riboflavin. 2 6,7-Dimethyl-8-(D-ribityl)lumazine <=> Riboflavin + 5-Amino-6-(1-D-ribitylamino)uracil (R00066, EC 2.5.1.9). Catalysed by riboflavin synthase: CDL62_09390.
Step 8: Riboflavin => FMN. ATP + Riboflavin <=> ADP + FMN (R00549, EC 2.7.1.26). Catalysed by riboflavin kinase / FMN adenylyltransferase: ribF (CDL62_06535).
Step 9: FMN => FAD. ATP + FMN <=> Diphosphate + FAD (R00161, EC 2.7.7.2). Catalysed by riboflavin kinase / FMN adenylyltransferase: ribF.

Reaction sequence 12 (genes listed for only part of it)
Step 1: L-Glutamyl-tRNA(Glu) => (S)-4-Amino-5-oxopentanoate. Reaction R04109 (CDL62_00280), as in step 2 of reaction sequence 1.
Step 2: (S)-4-Amino-5-oxopentanoate => 5-Aminolevulinate. Reaction R02272 (hemL), as in step 3 of reaction sequence 1.
Step 3: 5-Aminolevulinate => Porphobilinogen. Reaction R00036 (CDL62_00265), as in step 4 of reaction sequence 1.
Step 4: Porphobilinogen => Hydroxymethylbilane. Reaction R00084 (CDL62_00275), as in step 5 of reaction sequence 1.
Step 5: Hydroxymethylbilane => Uroporphyrinogen III. Reaction R03165 (CDL62_00270, CDL62_08190, cobA), as in step 6 of reaction sequence 1.
Step 6: Uroporphyrinogen III => Coproporphyrinogen III. Reaction R03197 (CDL62_00255, CDL62_18430), as in step 7 of reaction sequence 1.
Step 7: Coproporphyrinogen III => Coproporphyrin III. Coproporphyrinogen III + 3 Oxygen <=> Coproporphyrin III + 3 Hydrogen peroxide (R04178, EC 1.3.3.15). Catalysed by protoporphyrinogen/coproporphyrinogen III oxidase: hemG.
Step 8: Coproporphyrin III => Fe-coproporphyrin III. Fe-coproporphyrin III + 2 H+ <=> Coproporphyrin III + Fe2+ (R11329, EC 4.99.1.9). Catalysed by protoporphyrin/coproporphyrin ferrochelatase: CDL62_01830.
Step 9: Fe-coproporphyrin III => Heme. Reaction R11522.

Reaction sequence 13
Step 1: L-Glutamyl-tRNA(Glu) => (S)-4-Amino-5-oxopentanoate. Reaction R04109 (CDL62_00280), as in step 2 of reaction sequence 1.
Step 2: (S)-4-Amino-5-oxopentanoate => 5-Aminolevulinate. Reaction R02272 (hemL), as in step 3 of reaction sequence 1.
Step 3: 5-Aminolevulinate => Porphobilinogen. Reaction R00036 (CDL62_00265), as in step 4 of reaction sequence 1.
Step 4: Porphobilinogen => Hydroxymethylbilane. Reaction R00084 (CDL62_00275), as in step 5 of reaction sequence 1.
Step 5: Hydroxymethylbilane => Uroporphyrinogen III. Reaction R03165 (CDL62_00270, CDL62_08190, cobA), as in step 6 of reaction sequence 1.

Name of this pathway: Biosynthesis of cofactors - Alkalitalea saponilacus
KEGG pathway asx01240
Class: Pathway map
